Pathway: Metabolic pathways - Camelus ferus (Wild Bactrian camel) (part 15 of 15)
KEGG pathway cfr01100
Organism: Camelus ferus (Wild Bactrian camel) (Eukaryotes > Animals > Mammals > Artiodactyla)
The steps and any description are KEGG's general ones. This genome's genes are matched to them by orthology.

## Further reactions
* Allopregnanolone <=> 5alpha-Pregnane-3alpha,17alpha-diol-20-one. Allopregnanolone + [Reduced NADPH---hemoprotein reductase] + Oxygen <=> 5alpha-Pregnane-3alpha,17alpha-diol-20-one + [Oxidized NADPH---hemoprotein reductase] + H2O (R13213, EC 1.14.14.19). Catalysed by steroid 17alpha-monooxygenase / 17alpha-hydroxyprogesterone deacetylase: 102519078.
* 5alpha-Pregnan-20alpha-ol-3-one <=> 5alpha-Pregnane-3alpha,20alpha-diol. 5alpha-Pregnan-20alpha-ol-3-one + NADPH + H+ <=> 5alpha-Pregnane-3alpha,20alpha-diol + NADP+ (R08960, EC 1.1.1.213). Catalysed by aldo-keto reductase family 1 member C3: 102511678, 116656624, 116661570.
* N-Acetyl-D-galactosamine <=> N-Acetyl-alpha-D-galactosamine 1-phosphate. N-Acetyl-D-galactosamine + ATP <=> N-Acetyl-alpha-D-galactosamine 1-phosphate + ADP (R08967, EC 2.7.1.157). Catalysed by N-acetylgalactosamine kinase: GALK2 (102518566).
* Links Long-chain acyl-CoA and CoA. Long-chain acyl-CoA + H2O <=> Long-chain fatty acid + CoA (R09450, EC 3.1.2.2). Catalysed by acyl-coenzyme A thioesterase 1/2/4: 102507701, ACOT4; acyl-coenzyme A thioesterase THEM4: THEM4 (102507666); acyl-coenzyme A thioesterase 7: ACOT7; acyl-coenzyme A thioesterase THEM5: THEM5 (102508662); acyl-coenzyme A thioesterase MBLAC2: MBLAC2 (102509349).
* Prostaglandin F2alpha <=> Prostaglandin H2. Thioredoxin + Prostaglandin H2 <=> Thioredoxin disulfide + Prostaglandin F2alpha (R09506, EC 1.11.1.20). Catalysed by prostamide/prostaglandin F2alpha synthase: PRXL2B (102509927).
* FADH2 <=> FAD. FAD + NADPH + H+ <=> FADH2 + NADP+ (R09520, EC 1.5.1.30). Catalysed by biliverdin reductase / flavin reductase: BLVRB.
* Phosphatidylinositol-3,4,5-trisphosphate <=> 1-Phosphatidyl-1D-myo-inositol 3,4-bisphosphate. Phosphatidylinositol-3,4,5-trisphosphate + H2O <=> 1-Phosphatidyl-1D-myo-inositol 3,4-bisphosphate + Orthophosphate (R09827, EC 3.1.3.36, 3.1.3.86). Catalysed by inositol polyphosphate 5-phosphatase INPP5B/F: INPP5B, OCRL; phosphatidylinositol-3,4,5-trisphosphate 5-phosphatase 1: INPP5D (102506956); phosphatidylinositol-3,4,5-trisphosphate 5-phosphatase 2: INPPL1 (102509164); inositol polyphosphate 5-phosphatase INPP5E: INPP5E; synaptojanin: SYNJ2, SYNJ1.
* Leukotriene C4 <=> Leukotriene D4. Leukotriene C4 + H2O <=> Leukotriene D4 + L-Glutamate (R09875, EC 3.4.19.14). Catalysed by gamma-glutamyltranspeptidase / glutathione hydrolase / leukotriene-C4 hydrolase: GGT5, GGT1.
* 2,3-Epoxymenaquinone <=> Menaquinol. 2,3-Epoxymenaquinone + Gla protein + H2O <=> Menaquinol + Gla protein precursor + CO2 + Oxygen (R09991, EC 4.1.1.90). Catalysed by vitamin K-dependent gamma-carboxylase: GGCX.
* 2,3-Epoxymenaquinone <=> Menaquinone. 2,3-Epoxymenaquinone + Dithiothreitol <=> Menaquinone + Oxidized dithiothreitol + H2O (R09992, EC 1.17.4.4). Catalysed by vitamin-K-epoxide reductase (warfarin-sensitive): VKORC1L1, VKORC1.
* Linamarin <=> Acetone cyanohydrin. Linamarin + H2O <=> Acetone cyanohydrin + beta-D-Glucose (R10040, EC 3.2.1.21). Catalysed by beta-glucosidase: 102509016.
* N-Acetylaspartylglutamylglutamate <=> N-Acetylaspartylglutamate. N-Acetylaspartylglutamylglutamate + H2O <=> N-Acetylaspartylglutamate + L-Glutamate (R10688, EC 3.4.17.21). Catalysed by glutamate carboxypeptidase II (folate hydrolase 1): FOLH1B (102510657).
* N-Acetylaspartylglutamate <=> N-Acetyl-L-aspartate. ATP + N-Acetyl-L-aspartate + L-Glutamate <=> ADP + Orthophosphate + N-Acetylaspartylglutamate (R10678, EC 6.3.2.41, 6.3.2.42). Catalysed by beta-citrylglutamate/N-acetylaspartylglutamate synthase: RIMKLB; N-acetylaspartylglutamate/N-acetylaspartylglutamylglutamate synthase: RIMKLA (102522941).
* N-Acetylaspartylglutamate <=> N-Acetyl-L-aspartate. N-Acetylaspartylglutamate + H2O <=> N-Acetyl-L-aspartate + L-Glutamate (R10687, EC 3.4.17.21). Catalysed by glutamate carboxypeptidase II (folate hydrolase 1): FOLH1B.
* N-Acetylaspartylglutamylglutamate <=> N-Acetylaspartylglutamate. ATP + N-Acetylaspartylglutamate + L-Glutamate <=> ADP + Orthophosphate + N-Acetylaspartylglutamylglutamate (R10693, EC 6.3.2.42). Catalysed by N-acetylaspartylglutamate/N-acetylaspartylglutamylglutamate synthase: RIMKLA.
* Very-long-chain (3R)-3-hydroxyacyl-CoA <=> Very-long-chain 3-oxoacyl-CoA. Very-long-chain (3R)-3-hydroxyacyl-CoA + NADP+ <=> Very-long-chain 3-oxoacyl-CoA + NADPH + H+ (R10826, EC 1.1.1.330). Catalysed by 17beta-estradiol 17-dehydrogenase / very-long-chain 3-oxoacyl-CoA reductase: 102505228, HSD17B12.
* Very-long-chain (3R)-3-hydroxyacyl-CoA <=> Very-long-chain trans-2,3-dehydroacyl-CoA. Very-long-chain (3R)-3-hydroxyacyl-CoA <=> Very-long-chain trans-2,3-dehydroacyl-CoA + H2O (R10827, EC 4.2.1.134). Catalysed by very-long-chain (3R)-3-hydroxyacyl-CoA dehydratase: HACD2 (102503531), HACD3 (102513006), HACD4 (102517774), HACD1 (102522520).
* 1-Phosphatidyl-1D-myo-inositol 3,5-bisphosphate <=> 1-Phosphatidyl-1D-myo-inositol 5-phosphate. 1-Phosphatidyl-1D-myo-inositol 3,5-bisphosphate + H2O <=> 1-Phosphatidyl-1D-myo-inositol 5-phosphate + Orthophosphate (R10928, EC 3.1.3.95). Catalysed by myotubularin: MTM1; myotubularin-related protein 1/2: MTMR1 (102512989), MTMR2 (102521416); myotubularin-related protein 3/4: MTMR3 (102503973), MTMR4 (102518514); myotubularin-related protein 6/7/8: MTMR6 (102506862), MTMR7 (102522961); myotubularin-related protein 14: MTMR14 (102519969).
* 1-Phosphatidyl-1D-myo-inositol 5-phosphate <=> 1-Phosphatidyl-D-myo-inositol 4,5-bisphosphate. ATP + 1-Phosphatidyl-1D-myo-inositol 5-phosphate <=> ADP + 1-Phosphatidyl-D-myo-inositol 4,5-bisphosphate (R05803, EC 2.7.1.149). Catalysed by 1-phosphatidylinositol-5-phosphate 4-kinase: PIP4K2B (102504297), PIP4K2C (102519076), PIP4K2A (102520332).
* (S)-2-Aminobutanoate <=> 2-Oxobutanoate. (S)-2-Aminobutanoate + 2-Oxoglutarate <=> 2-Oxobutanoate + L-Glutamate (R10991, EC 2.6.1.42). Catalysed by branched-chain amino acid aminotransferase: BCAT2, BCAT1.
* (S)-2-Aminobutanoate <=> 2-Oxobutanoate. L-Alanine + 2-Oxobutanoate <=> Pyruvate + (S)-2-Aminobutanoate (R10992, EC 2.6.1.44). Catalysed by alanine-glyoxylate transaminase / (R)-3-amino-2-methylpropionate-pyruvate transaminase: AGXT2.
* (S)-2-Aminobutanoate <=> gamma-L-Glutamyl-L-2-aminobutyrate. ATP + L-Glutamate + (S)-2-Aminobutanoate <=> ADP + Orthophosphate + gamma-L-Glutamyl-L-2-aminobutyrate (R10993, EC 6.3.2.2). Catalysed by glutamate---cysteine ligase catalytic subunit: GCLC; glutamate---cysteine ligase regulatory subunit: GCLM.
* gamma-L-Glutamyl-L-2-aminobutyrate <=> Ophthalmate. ATP + gamma-L-Glutamyl-L-2-aminobutyrate + Glycine <=> ADP + Orthophosphate + Ophthalmate (R10994, EC 6.3.2.3). Catalysed by glutathione synthase: GSS.
* Isomaltose <=> D-Glucose. Isomaltose + H2O <=> alpha-D-Glucose + D-Glucose (R01718, EC 3.2.1.10). Catalysed by sucrase-isomaltase: SI.
* 1-Phosphatidyl-1D-myo-inositol 3,5-bisphosphate <=> 1-Phosphatidyl-1D-myo-inositol 3-phosphate. 1-Phosphatidyl-1D-myo-inositol 3,5-bisphosphate + H2O <=> 1-Phosphatidyl-1D-myo-inositol 3-phosphate + Orthophosphate (R12124, EC 3.1.3.-). Catalysed by phosphatidylinositol 3,5-bisphosphate 5-phosphatase: FIG4 (102510940).
* Polyprenol <=> Dolichol. Dolichol + NADP+ <=> Polyprenol + NADPH + H+ (R12299, EC 1.3.1.94). Catalysed by 3-oxo-5-alpha-steroid 4-dehydrogenase 3 / polyprenol reductase: SRD5A3.
* Dolichol <=> Dolichyl phosphate. CTP + Dolichol <=> CDP + Dolichyl phosphate (R01018, EC 2.7.1.108). Catalysed by dolichol kinase: DOLK (102515673).
* Dolichol <=> Dolichal. Dolichol + NADP+ <=> Dolichal + NADPH + H+ (R13403, EC 1.1.1.441). Catalysed by polyprenol dehydrogenase [NAD(P)H]: DHRSX (102503928).
* Dolichal <=> ditrans,polycis-Polyprenal. Dolichal + NADP+ <=> ditrans,polycis-Polyprenal + NADPH + H+ (R13444, EC 1.3.1.94). Catalysed by 3-oxo-5-alpha-steroid 4-dehydrogenase 3 / polyprenol reductase: SRD5A3.
* C22972 <=> C22966 + Hexadecanoic acid. C22972 + H2O <=> C22966 + Hexadecanoic acid (R12687, EC 3.-.-.-). Catalysed by GPI inositol-deacylase: PGAP1.
* C22966 <=> C22967. C22966 + H2O <=> C22967 + Unsaturated fatty acid (R13395, EC 3.1.1.-). Catalysed by post-GPI attachment to proteins factor 3: PGAP3.
* Daidzin <=> Daidzein. Daidzin + H2O <=> Daidzein + beta-D-Glucose (R13051, EC 3.2.1.21). Catalysed by beta-glucosidase: 102509016.
* Sialyl-3-paragloboside <=> IV4GalNAcb-SPG ganglioside. Sialyl-3-paragloboside + UDP-N-acetyl-D-galactosamine <=> IV4GalNAcb-SPG ganglioside + UDP (R13169, EC 2.4.1.165). Catalysed by beta-1,4-N-acetylgalactosaminyltransferase 2: B4GALNT2 (102520340).
* Globo-H <=> Globo-A. Globo-H + UDP-N-acetyl-D-galactosamine <=> Globo-A + UDP (R13171, EC 2.4.1.40). Catalysed by histo-blood group ABO system transferase: ABO.
* Globo-H <=> Globo-B. Globo-H + UDP-D-galactose <=> Globo-B + UDP (R13172, EC 2.4.1.37). Catalysed by histo-blood group ABO system transferase: ABO.
* Type II A antigen <=> III3,IV2Fuca,IV3GalNAca-nLc4-Cer. Type II A antigen + GDP-L-fucose <=> III3,IV2Fuca,IV3GalNAca-nLc4-Cer + GDP (R13173, EC 2.4.1.65). Catalysed by galactoside 3(4)-fucosyltransferase 3: 102504974.
* 5alpha-Pregnane-3,20-dione <=> 5alpha-Pregnan-17alpha-ol-3,20-dione. 5alpha-Pregnane-3,20-dione + [Reduced NADPH---hemoprotein reductase] + Oxygen <=> 5alpha-Pregnan-17alpha-ol-3,20-dione + [Oxidized NADPH---hemoprotein reductase] + H2O (R13212, EC 1.14.14.19). Catalysed by steroid 17alpha-monooxygenase / 17alpha-hydroxyprogesterone deacetylase: 102519078.
* (GlcN)1 (Man)3 (EtN)2 (P)2 (protein)1 (Ino-P)1 <=> (GalNAc)1 (GlcN)1 (Man)3 (EtN)2 (P)2 (protein)1 (Ino-P)1. UDP-N-acetyl-D-galactosamine + G13046 <=> UDP + G13350 (R13390). Catalysed by post-GPI attachment to proteins factor 4: PGAP4 (102519016).
* (GalNAc)1 (GlcN)1 (Man)3 (EtN)2 (P)2 (protein)1 (Ino-P)1 <=> (Gal)1 (GalNAc)1 (GlcN)1 (Man)3 (EtN)2 (P)2 (protein)1 (Ino-P)1. UDP-D-galactose + G13350 <=> UDP + G13351 (R13391, EC 2.4.1.62). Catalysed by ganglioside galactosyltransferase: B3GALT4.
* Polyprenol <=> ditrans,polycis-Polyprenal. Polyprenol + NAD+ <=> ditrans,polycis-Polyprenal + NADH + H+ (R13402, EC 1.1.1.441). Catalysed by polyprenol dehydrogenase [NAD(P)H]: DHRSX.
* 21-Deoxycortisol <=> 11beta-Hydroxyandrost-4-ene-3,17-dione. 21-Deoxycortisol + [Reduced NADPH---hemoprotein reductase] + Oxygen <=> 11beta-Hydroxyandrost-4-ene-3,17-dione + Acetate + [Oxidized NADPH---hemoprotein reductase] + H2O (R13460, EC 1.14.14.32). Catalysed by steroid 17alpha-monooxygenase / 17alpha-hydroxyprogesterone deacetylase: 102519078.
* Acyl-[acyl-carrier protein] + Malonyl-[acyl-carrier protein] <=> 3-Oxoacyl-[acyl-carrier protein] + CO2 + Acyl-carrier protein (R02768, EC 2.3.1.179). Catalysed by 3-oxoacyl-[acyl-carrier-protein] synthase II: OXSM.

## Other genes on the map
* 102517471: cytochrome b-c1 complex subunit Rieske, mitochondrial isoform X1 [K00411; EC 7.1.1.8]
* CYTB (5326230): cytochrome b [K00412]
* 102523866: ubiquinol-cytochrome c reductase cytochrome c1 subunit [K00413]
* 102514495: cytochrome b-c1 complex subunit 1, mitochondrial [K00414]
* 102515646: cytochrome b-c1 complex subunit 2, mitochondrial isoform X1 [K00415]
* 102504726: ubiquinol-cytochrome c reductase subunit 6 [K00416]
* 102511190: ubiquinol-cytochrome c reductase subunit 7 [K00417]
* 102514673: ubiquinol-cytochrome c reductase subunit 8 [K00418]
* 102520672: ubiquinol-cytochrome c reductase subunit 8 [K00418]
* 102522632: ubiquinol-cytochrome c reductase subunit 8 [K00418]
* 102523993: ubiquinol-cytochrome c reductase subunit 9 [K00419]
* 102505913: ubiquinol-cytochrome c reductase subunit 10 [K00420]
* SCD (102506906): acyl-CoA desaturase [K00507; EC 1.14.19.1]
* SCD5 (102521689): stearoyl-CoA desaturase 5 [K00507; EC 1.14.19.1]
* B3GAT1 (102505052): galactosylgalactosylxylosylprotein 3-beta-glucuronosyltransferase 1 isoform X1 [K00735; EC 2.4.1.135]
* ST6GAL2 (102508797): beta-galactoside alpha-2,6-sialyltransferase 2 isoform X1 [K00779; EC 2.4.3.1]
* ATP4A (102505116): LOW QUALITY PROTEIN: potassium-transporting ATPase alpha chain 1 [K01542; EC 7.2.2.19]
* ATP4B (102520241): potassium-transporting ATPase subunit beta isoform X1 [K01543; EC 7.2.2.19]
* ATP12A (102505590): potassium-transporting ATPase alpha chain 2 [K01544; EC 7.2.2.19]
* GLCE (102504983): D-glucuronyl C5-epimerase [K01793; EC 5.1.3.17]
* ATP8 (5326223): ATP synthase F0 subunit 8 [K02125]
* ATP6 (5326225): ATP synthase F0 subunit 6 [K02126]
* ATP5PB (102515424): ATP synthase F(0) complex subunit B1, mitochondrial [K02127]
* ATP5MC2 (102508921): ATP synthase F(0) complex subunit C2, mitochondrial [K02128]
* ATP5MC1 (102512003): ATP synthase F(0) complex subunit C1, mitochondrial [K02128]
* ATP5MC3 (102512235): ATP synthase F(0) complex subunit C3, mitochondrial [K02128]
* ATP5ME (106728801): F-type H+-transporting ATPase subunit e [K02129]
* ATP5MF (102513440): F-type H+-transporting ATPase subunit f [K02130]
* ATP5PF (102506489): ATP synthase-coupling factor 6, mitochondrial [K02131]
* ATP5F1A (102514229): ATP synthase subunit alpha, mitochondrial [K02132]
* ATP5F1B (102513074): ATP synthase subunit beta, mitochondrial [K02133; EC 7.1.2.2]
* ATP5F1D (102517399): ATP synthase subunit delta, mitochondrial [K02134]
* ATP5F1E (116657863): ATP synthase subunit epsilon, mitochondrial [K02135]
* ATP5F1C (102505103): ATP synthase subunit gamma, mitochondrial isoform X1 [K02136]
* 102507559: F-type H+-transporting ATPase subunit O [K02137]
* ATP5PO (102515952): LOW QUALITY PROTEIN: ATP synthase subunit O, mitochondrial [K02137]
* ATP5PD (102518323): ATP synthase subunit d, mitochondrial [K02138]
* ATP5MG (102518070): F-type H+-transporting ATPase subunit g [K02140]
* ATP6V1H (102514182): LOW QUALITY PROTEIN: V-type proton ATPase subunit H [K02144]
* ATP6V1A (102523779): V-type proton ATPase catalytic subunit A [K02145; EC 7.1.2.2]
* ATP6V0D1 (102505274): V-type proton ATPase subunit d 1 [K02146]
* ATP6V0D2 (102509234): LOW QUALITY PROTEIN: V-type proton ATPase subunit d 2 [K02146]
* ATP6V1B1 (102508007): V-type proton ATPase subunit B, kidney isoform isoform X1 [K02147]
* ATP6V1B2 (102519938): V-type proton ATPase subunit B, brain isoform [K02147]
* ATP6V1C2 (102511673): V-type proton ATPase subunit C 2 isoform X1 [K02148]
* ATP6V1C1 (102518889): V-type proton ATPase subunit C 1 [K02148]
* ATP6V1D (102518855): V-type proton ATPase subunit D [K02149]
* ATP6V1E1 (102510520): V-type proton ATPase subunit E 1 [K02150]
* ATP6V1E2 (106729767): V-type proton ATPase subunit E 2 [K02150]
* ATP6V1F (102522053): V-type proton ATPase subunit F [K02151]
* ATP6V1G2 (102509813): V-type proton ATPase subunit G 2 [K02152]
* ATP6V1G1 (102524190): V-type proton ATPase subunit G 1 [K02152]
* ATP6V0E2 (102506842): V-type proton ATPase subunit e 2 [K02153]
* ATP6V0A1 (102519197): V-type proton ATPase 116 kDa subunit a isoform X1 [K02154]
* ATP6V0A4 (102520369): V-type proton ATPase 116 kDa subunit a [K02154]
* TCIRG1 (102520543): V-type proton ATPase 116 kDa subunit a [K02154]
* ATP6V0A2 (102523048): V-type proton ATPase 116 kDa subunit a isoform X1 [K02154]
* ATP6V0C (102512552): V-type proton ATPase 16 kDa proteolipid subunit isoform X1 [K02155]
* COX1 (5326222): cytochrome c oxidase subunit I [K02256; EC 7.1.1.9]
* 102515739: cytochrome c oxidase assembly protein subunit 11 [K02258]
* 106730356: cytochrome c oxidase assembly protein subunit 17 [K02260]
* COX2 (5326224): cytochrome c oxidase subunit II [K02261]
* COX3 (5326220): cytochrome c oxidase subunit III [K02262]
* 102504739: cytochrome c oxidase subunit 4 [K02263]
* 102506135: cytochrome c oxidase subunit 4 [K02263]
* 102514933: cytochrome c oxidase subunit 4 [K02263]
* 102506544: cytochrome c oxidase subunit 5a [K02264]
* 102515110: cytochrome c oxidase subunit 5b [K02265]
* 102524231: cytochrome c oxidase subunit 5b [K02265]
* 102511501: cytochrome c oxidase subunit 6a [K02266]
* 102512681: cytochrome c oxidase subunit 6a [K02266]
* 102517088: cytochrome c oxidase subunit 6a [K02266]
* 102506051: cytochrome c oxidase subunit 6b [K02267]
* 116666021: cytochrome c oxidase subunit 6b [K02267]
* 102514870: cytochrome c oxidase subunit 6c [K02268]
* COX7A2L (102507060): cytochrome c oxidase subunit 7a [K02270]
* 102509827: cytochrome c oxidase subunit 7a [K02270]
* 102511089: cytochrome c oxidase subunit 7a [K02270]
* 102506447: cytochrome c oxidase subunit 7b [K02271]
* 102509421: cytochrome c oxidase subunit 7b [K02271]
* 116662174: cytochrome c oxidase subunit 7c [K02272]
* 116666513: cytochrome c oxidase subunit 8 [K02273]
* FUOM (102512981): fucose mutarotase isoform X1 [K02431; EC 5.1.3.29]
* GNPDA2 (102512263): glucosamine-6-phosphate isomerase 2 isoform X1 [K02564; EC 3.5.99.6]
* GNPDA1 (102513174): glucosamine-6-phosphate isomerase 1 [K02564; EC 3.5.99.6]
* NDST1 (102511256): LOW QUALITY PROTEIN: bifunctional heparan sulfate N-deacetylase/N-sulfotransferase 1 [K02576; EC 3.5.1.-, 2.8.2.8]
* NDST2 (102515285): bifunctional heparan sulfate N-deacetylase/N-sulfotransferase 2 isoform X1 [K02577; EC 3.5.1.-, 2.8.2.8]
* NDST3 (102521813): bifunctional heparan sulfate N-deacetylase/N-sulfotransferase 3 [K02578; EC 3.5.1.-, 2.8.2.8]
* 102522315: LOW QUALITY PROTEIN: bifunctional heparan sulfate N-deacetylase/N-sulfotransferase 4 [K02579; EC 3.5.1.-, 2.8.2.8]
* SLC33A1 (102510008): acetyl-coenzyme A transporter 1 isoform X1 [K03372; EC 2.3.1.-]
* ATP6V0B (102516340): V-type proton ATPase 21 kDa proteolipid subunit isoform X1 [K03661]
* ATP6AP1 (102521345): V-type H+-transporting ATPase S1 subunit [K03662]
* ST3GAL6 (102516778): type 2 lactosamine alpha-2,3-sialyltransferase isoform X4 [K03792; EC 2.4.3.6]
* NDUFS4 (102524104): NADH dehydrogenase [ubiquinone] iron-sulfur protein 4, mitochondrial isoform X1 [K03937]
* NDUFS5 (102522662): NADH dehydrogenase [ubiquinone] iron-sulfur protein 5 [K03938]
* NDUFS6 (102510949): NADH dehydrogenase [ubiquinone] iron-sulfur protein 6, mitochondrial [K03939]
* 102510141: NADH dehydrogenase (ubiquinone) flavoprotein 3 [K03944]
* NDUFV3 (102521191): NADH dehydrogenase [ubiquinone] flavoprotein 3, mitochondrial isoform X1 [K03944]
* NDUFA1 (116662114): NADH dehydrogenase [ubiquinone] 1 alpha subcomplex subunit 1 [K03945]
* NDUFA2 (102523341): NADH dehydrogenase [ubiquinone] 1 alpha subcomplex subunit 2 [K03946]
* NDUFA3 (102515191): NADH dehydrogenase [ubiquinone] 1 alpha subcomplex subunit 3 [K03947]
* COXFA4L2 (102515165): NADH dehydrogenase [ubiquinone] 1 alpha subcomplex subunit 4-like 2 [K03948]
* COXFA4 (102516214): cytochrome c oxidase subunit NDUFA4 [K03948]
* NDUFA5 (102523689): NADH dehydrogenase [ubiquinone] 1 alpha subcomplex subunit 5 [K03949]
* NDUFA6 (102510956): NADH dehydrogenase [ubiquinone] 1 alpha subcomplex subunit 6 [K03950]
* NDUFA7 (102512695): NADH dehydrogenase [ubiquinone] 1 alpha subcomplex subunit 7 [K03951]
* NDUFA8 (102505652): NADH dehydrogenase [ubiquinone] 1 alpha subcomplex subunit 8 isoform X1 [K03952]
* NDUFA9 (102510326): NADH dehydrogenase [ubiquinone] 1 alpha subcomplex subunit 9, mitochondrial [K03953]
* NDUFA10 (102509936): NADH dehydrogenase [ubiquinone] 1 alpha subcomplex subunit 10, mitochondrial isoform X1 [K03954]
* NDUFAB1 (102512974): acyl carrier protein, mitochondrial [K03955]
* NDUFA11 (102504715): NADH dehydrogenase [ubiquinone] 1 alpha subcomplex subunit 11 [K03956]
* NDUFB1 (102511004): NADH dehydrogenase [ubiquinone] 1 beta subcomplex subunit 1 [K03957]
* 116664480: NADH dehydrogenase (ubiquinone) 1 beta subcomplex subunit 1 [K03957]
* 116666587: NADH dehydrogenase (ubiquinone) 1 beta subcomplex subunit 1 [K03957]
* NDUFB2 (102523839): NADH dehydrogenase [ubiquinone] 1 beta subcomplex subunit 2, mitochondrial [K03958]
* NDUFB3 (102508877): NADH dehydrogenase [ubiquinone] 1 beta subcomplex subunit 3 [K03959]
* NDUFB4 (102506336): NADH dehydrogenase [ubiquinone] 1 beta subcomplex subunit 4 [K03960]
* NDUFB5 (102521082): NADH dehydrogenase [ubiquinone] 1 beta subcomplex subunit 5, mitochondrial [K03961]
* NDUFB6 (102504305): NADH dehydrogenase [ubiquinone] 1 beta subcomplex subunit 6 [K03962]
* NDUFB7 (102519500): NADH dehydrogenase [ubiquinone] 1 beta subcomplex subunit 7 [K03963]
* NDUFB8 (102507693): NADH dehydrogenase [ubiquinone] 1 beta subcomplex subunit 8, mitochondrial [K03964]
* NDUFB9 (102518585): NADH dehydrogenase [ubiquinone] 1 beta subcomplex subunit 9 [K03965]
* NDUFB10 (102522078): NADH dehydrogenase [ubiquinone] 1 beta subcomplex subunit 10 [K03966]
* NDUFC1 (102522956): NADH dehydrogenase [ubiquinone] 1 subunit C1, mitochondrial [K03967]
* NDUFC2 (102517243): NADH dehydrogenase [ubiquinone] 1 subunit C2 [K03968]
* GPAA1 (102523611): GPI-anchor transamidase subunit GAA1 [K05289]
* PIGK (102504864): GPI-anchor transamidase subunit K [K05290]
* PIGS (102521662): GPI-anchor transamidase subunit S [K05291]
* PIGT (102514782): GPI-anchor transamidase subunit T [K05292]
* PIGU (102507353): GPI-anchor transamidase subunit U [K05293]
* 102524306: cytochrome c [K08738]
* 116663281: cytochrome c [K08738]
* 116663681: cytochrome c [K08738]
* B4GALNT3 (102523640): beta-1,4-N-acetylgalactosaminyltransferase 3 isoform X1 [K09656; EC 2.4.1.244]
* B4GALNT4 (102522276): N-acetyl-beta-glucosaminyl-glycoprotein 4-beta-N-acetylgalactosaminyltransferase 1 isoform X1 [K09657; EC 2.4.1.244]
* CHST8 (102513953): carbohydrate sulfotransferase 8 [K09672; EC 2.8.2.-]
* CHST9 (102505728): carbohydrate sulfotransferase 9 isoform X1 [K09673; EC 2.8.2.-]
* CHST10 (102504371): carbohydrate sulfotransferase 10 isoform X2 [K09674; EC 2.8.2.-]
* B3GAT2 (102503662): galactosylgalactosylxylosylprotein 3-beta-glucuronosyltransferase 2 [K10157; EC 2.4.1.135]
* FADS1 (102506763): LOW QUALITY PROTEIN: acyl-CoA (8-3)-desaturase [K10224; EC 1.14.19.44]
* NDUFA12 (102518907): NADH dehydrogenase [ubiquinone] 1 alpha subcomplex subunit 12 [K11352]
* 102520409: NADH dehydrogenase (ubiquinone) 1 alpha subcomplex subunit 12 [K11352]
* NDUFA13 (102503878): NADH dehydrogenase [ubiquinone] 1 alpha subcomplex subunit 13 [K11353]
* PDHX (102522291): dihydrolipoamide dehydrogenase-binding protein of pyruvate dehydrogenase complex [K13997]
* PFKFB1 (102523151): 6-phosphofructo-2-kinase\/fructose-2, 6-bisphosphatase 1 isoform X1 [K19028; EC 2.7.1.105, 3.1.3.46]
* PFKFB2 (102512261): 6-phosphofructo-2-kinase\/fructose-2, 6-bisphosphatase 2 isoform X1 [K19029; EC 2.7.1.105, 3.1.3.46]
* PFKFB4 (102515022): 6-phosphofructo-2-kinase\/fructose-2, 6-bisphosphatase 4 isoform X4 [K19030; EC 2.7.1.105, 3.1.3.46]
* FAHD2A (102507834): fumarylacetoacetate hydrolase domain-containing protein 2A isoform X2 [K29029; EC 5.3.2.2]

## Modules complete in this genome
* Steroid hormone biosynthesis, cholesterol => pregnenolone => progesterone (M00107)
* C21-Steroid hormone biosynthesis, progesterone => cortisol/cortisone (M00109)
* C19/C18-Steroid hormone biosynthesis, pregnenolone => androstenedione => estrone (M00110)
* Serine biosynthesis, glycerate-3P => serine (M00020)
* GABA (gamma-Aminobutyrate) shunt (M00027)
* Thyroid hormone biosynthesis, tyrosine => triiodothyronine/thyroxine (M00043)
* C10-C20 isoprenoid biosynthesis, non-plant eukaryotes (M00367)
* Urea cycle (M00029)
* Methionine degradation (M00035)
* Ubiquinone biosynthesis, eukaryotes, 4-hydroxybenzoate + polyprenyl-PP => ubiquinone (M00128)
* Ascorbate biosynthesis, animals, glucose-1P => ascorbate (M00129)
* Pyrimidine degradation, uracil => beta-alanine, thymine => 3-aminoisobutanoate (M00046)
* De novo purine biosynthesis, PRPP + glutamine => IMP (M00048)
* Adenine ribonucleotide biosynthesis, IMP => ADP,ATP (M00049)
* Guanine ribonucleotide biosynthesis, IMP => GDP,GTP (M00050)
* Pyrimidine ribonucleotide biosynthesis, UMP => UDP/UTP,CDP/CTP (M00052)
* Inositol phosphate metabolism, PI=> PIP2 => Ins(1,4,5)P3 => Ins(1,3,4,5)P4 (M00130)
* Inositol phosphate metabolism, Ins(1,3,4,5)P4 => Ins(1,3,4)P3 => myo-inositol (M00131)
* Inositol phosphate metabolism, Ins(1,3,4)P3 => phytate (M00132)
* Polyamine biosynthesis, arginine => ornithine => putrescine (M00134)
* Lysine degradation, lysine => saccharopine => acetoacetyl-CoA (M00032)
* Deoxyribonucleotide biosynthesis, ADP/GDP/CDP/UDP => dATP/dGTP/dCTP/dUTP (M00053)
* Methionine salvage pathway (M00034)
* Leucine degradation, leucine => acetoacetate + acetyl-CoA (M00036)
* beta-Oxidation, acyl-CoA synthesis (M00086)
* GABA biosynthesis, eukaryotes, putrescine => GABA (M00135)
* GPI-anchor biosynthesis, core oligosaccharide (M00065)
* Lactosylceramide biosynthesis (M00066)
* C1-unit interconversion, eukaryotes (M00141)
* NADH:ubiquinone oxidoreductase, mitochondria (M00142)
* N-glycan precursor biosynthesis (M00055)
* O-glycan biosynthesis, mucin type core (M00056)
* Glycosaminoglycan biosynthesis, linkage tetrasaccharide (M00057)
* Glycosaminoglycan biosynthesis, chondroitin sulfate backbone (M00058)
* Glycosaminoglycan biosynthesis, heparan sulfate backbone (M00059)
* Cysteine biosynthesis, homocysteine + serine => cysteine (M00338)
* Melatonin biosynthesis, animals, tryptophan => serotonin => melatonin (M00037)
* Tryptophan metabolism, tryptophan => kynurenine => 2-aminomuconate (M00038)
* Catecholamine biosynthesis, tyrosine => dopamine => noradrenaline => adrenaline (M00042)
* Tyrosine degradation, tyrosine => homogentisate (M00044)
* Histidine degradation, histidine => N-formiminoglutamate => glutamate (M00045)
* Creatine pathway (M00047)
* NADH dehydrogenase (ubiquinone) Fe-S protein/flavoprotein complex, mitochondria (M00143)
* NADH dehydrogenase (ubiquinone) 1 alpha subcomplex (M00146)
* Succinate dehydrogenase (ubiquinone) (M00148)
* Citrate cycle, first carbon oxidation, oxaloacetate => 2-oxoglutarate (M00010)
* Citrate cycle, second carbon oxidation, 2-oxoglutarate => oxaloacetate (M00011)
* Glycolysis, core module involving three-carbon compounds (M00002)
* Gluconeogenesis, oxaloacetate => fructose-6P (M00003)
* Pentose phosphate pathway (Pentose phosphate cycle) (M00004)
* PRPP biosynthesis, ribose-5P => PRPP (M00005)
* Pentose phosphate pathway, oxidative phase, glucose-6P => ribulose-5P (M00006)
* Glycolysis (Embden-Meyerhof pathway), glucose => pyruvate (M00001)
* Glutathione biosynthesis, glutamate => glutathione (M00118)
* Fatty acid elongation in endoplasmic reticulum (M00415)
* Pentose phosphate pathway, non-oxidative phase, fructose-6P => ribose-5P (M00007)
* Citrate cycle (TCA cycle, Krebs cycle) (M00009)
* Cholecalciferol biosynthesis (M00103)
* Conjugated bile acid biosynthesis, cholate => taurocholate/glycocholate (M00106)
* Glucuronate pathway (uronate pathway) (M00014)
* Proline biosynthesis, glutamate => proline (M00015)
* C5 isoprenoid biosynthesis, mevalonate pathway (M00095)
* Acylglycerol degradation (M00098)
* Sphingosine biosynthesis (M00099)
* Sphingosine degradation (M00100)
* Cholesterol biosynthesis, FPP => cholesterol (M00101)
* Propanoyl-CoA metabolism, propanoyl-CoA => succinyl-CoA (M00741)
* Cytochrome bc1 complex respiratory unit (M00151)
* Cytochrome bc1 complex (M00152)
* Cytochrome c oxidase (M00154)
* UDP-Glc biosynthesis, Glc => UDP-Glc (M00549)
* Betaine biosynthesis, choline => betaine (M00555)
* Glycine cleavage system (M00621)
* Galactose degradation, Leloir pathway, galactose => alpha-D-glucose-1P (M00632)
* UDP-Gal biosynthesis, Gal => UDP-Gal (M00554)
* Sulfoglycolipids biosynthesis, ceramide/1-alkyl-2-acylglycerol => sulfatide/seminolipid (M00067)
* Glycosphingolipid biosynthesis, globo-series, LacCer => Gb4Cer (M00068)
* Glycosphingolipid biosynthesis, ganglio series, LacCer => GT3 (M00069)
* Glycosphingolipid biosynthesis, lacto-series, LacCer => Lc4Cer (M00070)
* Glycosphingolipid biosynthesis, neolacto-series, LacCer => nLc4Cer (M00071)
* N-glycosylation by oligosaccharyltransferase (M00072)
* N-glycan precursor trimming (M00073)
* N-glycan biosynthesis, complex type (M00075)
* Dermatan sulfate degradation (M00076)
* Chondroitin sulfate degradation (M00077)
* F-type ATPase, eukaryotes (M00158)
* V-type ATPase, eukaryotes (M00160)
* Heparan sulfate degradation (M00078)
* Keratan sulfate degradation (M00079)
* Fatty acid biosynthesis, initiation (M00082)
* Fatty acid biosynthesis, elongation (M00083)
* Pyruvate oxidation, pyruvate => acetyl-CoA (M00307)
* Fatty acid elongation in mitochondria (M00085)
* beta-Oxidation (M00087)
* Triacylglycerol biosynthesis (M00089)
* Phosphatidylcholine (PC) biosynthesis, choline => PC (M00090)
* Phosphatidylcholine (PC) biosynthesis, PE => PC (M00091)
* Phosphatidylethanolamine (PE) biosynthesis, ethanolamine => PE (M00092)
* Ceramide biosynthesis (M00094)
* beta-Oxidation, peroxisome, VLCFA (M00861)
* Fatty acid biosynthesis in mitochondria, animals (M00873)
* Heme biosynthesis, animals and fungi, glycine => heme (M00868)
* Tetrahydrobiopterin biosynthesis, GTP => BH4 (M00842)
* Arginine biosynthesis, ornithine => arginine (M00844)
* Glycogen degradation, glycogen => glucose-6P (M00855)
* Glycogen biosynthesis, glucose-1P => glycogen/starch (M00854)
* Lipoic acid biosynthesis, eukaryotes, octanoyl-ACP => dihydrolipoyl-H (M00882)
* Molybdenum cofactor biosynthesis, GTP => molybdenum cofactor (M00880)
* UDP-GlcNAc biosynthesis, eukaryotes, Fru-6P => UDP-GlcNAc (M00892)
* O-glycan biosynthesis, mannose type (core M3) (M00872)
* beta-Oxidation, peroxisome, tri/dihydroxycholestanoyl-CoA => choloyl/chenodeoxycholoyl-CoA (M00862)
* Pyrimidine deoxyribonucleotide biosynthesis, UDP => dTTP (M00938)
* Proline degradation, proline => glutamate (M00970)
* Proline metabolism (M00972)
* Guanine ribonucleotide degradation, GMP => Urate (M00959)
* CMP-Neu5Ac/Neu5Gc biosynthesis, animals, UDP-GlcNAc => CMP-Neu5Ac => CMP-Neu5Gc (M00955)
* Betaine metabolism, animals, betaine => glycine (M00974)
* Adenine ribonucleotide degradation, AMP => Urate (M00958)
* NAD biosynthesis, tryptophan => quinolinate => NAD (M00912)
* GDP-L-Fuc biosynthesis, GDP-Man => GDP-L-Fuc (M01016)
* C19-Steroid hormone biosynthesis (androgen backdoor pathway), pregnenolone => androsterone => dihydrotestosterone (M00977)
* GPI-anchor remodeling (M00983)
* UDP-GlcNAc biosynthesis, GlcNAc => UDP-GlcNAc (M01003)
* GDP-Man biosynthesis, Man => GDP-Man (M01015)
* GDP-L-Fuc biosynthesis, L-Fuc => GDP-L-Fuc (M01001)
* GDP-Man biosynthesis, Fru-6P => GDP-Man (M01000)
* C19-Steroid hormone biosynthesis, pregnenolone => testosterone => dihydrotestosterone (M00976)

## Related pathways
* Glycolysis / Gluconeogenesis; Citrate cycle (TCA cycle); Pentose phosphate pathway; Pentose and glucuronate interconversions; Fructose and mannose metabolism; Galactose metabolism; Ascorbate and aldarate metabolism; Fatty acid biosynthesis; Fatty acid elongation; Fatty acid degradation; Steroid biosynthesis; Primary bile acid biosynthesis; Ubiquinone and other terpenoid-quinone biosynthesis; Steroid hormone biosynthesis; Oxidative phosphorylation; Arginine biosynthesis; Purine metabolism; Caffeine metabolism; Pyrimidine metabolism; Alanine, aspartate and glutamate metabolism; Glycine, serine and threonine metabolism; Cysteine and methionine metabolism; Valine, leucine and isoleucine degradation; Valine, leucine and isoleucine biosynthesis; Lysine degradation; Arginine and proline metabolism; Histidine metabolism; Tyrosine metabolism; Phenylalanine metabolism; Tryptophan metabolism; Phenylalanine, tyrosine and tryptophan biosynthesis; beta-Alanine metabolism; Taurine and hypotaurine metabolism; Phosphonate and phosphinate metabolism; Selenocompound metabolism; D-Amino acid metabolism; Glutathione metabolism; Starch and sucrose metabolism; N-Glycan biosynthesis; Other glycan degradation; Mucin type O-glycan biosynthesis; Various types of N-glycan biosynthesis; Other types of O-glycan biosynthesis; Mannose type O-glycan biosynthesis; Amino sugar and nucleotide sugar metabolism; Neomycin, kanamycin and gentamicin biosynthesis; Glycosaminoglycan degradation; Glycosaminoglycan biosynthesis - chondroitin sulfate / dermatan sulfate; Glycosaminoglycan biosynthesis - keratan sulfate; Glycosaminoglycan biosynthesis - heparan sulfate / heparin; Glycerolipid metabolism; Inositol phosphate metabolism; Glycosylphosphatidylinositol (GPI)-anchor biosynthesis; Glycerophospholipid metabolism; Ether lipid metabolism; Arachidonic acid metabolism; Linoleic acid metabolism; alpha-Linolenic acid metabolism; Sphingolipid metabolism; Glycosphingolipid biosynthesis - lacto and neolacto series; Glycosphingolipid biosynthesis - globo and isoglobo series; Glycosphingolipid biosynthesis - ganglio series; Pyruvate metabolism; Glyoxylate and dicarboxylate metabolism; Propanoate metabolism; Butanoate metabolism; One carbon pool by folate; Thiamine metabolism; Riboflavin metabolism; Vitamin B6 metabolism; Nicotinate and nicotinamide metabolism; Pantothenate and CoA biosynthesis; Biotin metabolism; Lipoic acid metabolism; Folate biosynthesis; Retinol metabolism; Porphyrin metabolism; Terpenoid backbone biosynthesis; Nitrogen metabolism; Sulfur metabolism; Metabolism of xenobiotics by cytochrome P450; Drug metabolism - cytochrome P450; Drug metabolism - other enzymes; Biosynthesis of unsaturated fatty acids
